Metabolic pathways - Shewanella baltica OS117 (part 1 of 8)
KEGG pathway sbs01100
Organism: Shewanella baltica OS117 (Prokaryotes > Bacteria > other Gammaproteobacteria > Shewanella)
Projected from a reference pathway through KEGG orthologs, so not all of it need apply to this organism.
Only part of this genome's gene assignments is listed here.
Class: Pathway map

Fatty acid biosynthesis, elongation (module M00083, complete in this genome):
(1) Acetyl-[acyl-carrier protein] + Malonyl-[acyl-carrier protein] <=> Acetoacetyl-[acp]. Acetyl-[acyl-carrier protein] + Malonyl-[acyl-carrier protein] <=> Acetoacetyl-[acp] + CO2 + Acyl-carrier protein (R04355, EC 2.3.1.179, 2.3.1.41). Catalysed by 3-oxoacyl-[acyl-carrier-protein] synthase I: Sbal117_0433, Sbal117_2882; 3-oxoacyl-[acyl-carrier-protein] synthase II: Sbal117_0430, Sbal117_1834.
(2) Acetoacetyl-[acp] <=> (3R)-3-Hydroxybutanoyl-[acyl-carrier protein]. (3R)-3-Hydroxybutanoyl-[acyl-carrier protein] + NADP+ <=> Acetoacetyl-[acp] + NADPH + H+ (R04533, EC 1.1.1.100). Catalysed by 3-oxoacyl-[acyl-carrier protein] reductase: Sbal117_0157, Sbal117_0431, Sbal117_1611, Sbal117_1832, Sbal117_3099.
(3) (3R)-3-Hydroxybutanoyl-[acyl-carrier protein] <=> But-2-enoyl-[acyl-carrier protein]. (3R)-3-Hydroxybutanoyl-[acyl-carrier protein] <=> But-2-enoyl-[acyl-carrier protein] + H2O (R04428, EC 4.2.1.59). Catalysed by 3-hydroxyacyl-[acyl-carrier protein] dehydratase / trans-2-decenoyl-[acyl-carrier protein] isomerase: Sbal117_2702; 3-hydroxyacyl-[acyl-carrier-protein] dehydratase: Sbal117_1570.
(4) But-2-enoyl-[acyl-carrier protein] <=> Butyryl-[acp]. Butyryl-[acp] + NAD+ <=> But-2-enoyl-[acyl-carrier protein] + NADH + H+ (R04429, EC 1.3.1.9). Catalysed by enoyl-[acyl-carrier protein] reductase / trans-2-enoyl-CoA reductase (NAD+): Sbal117_1723.
(5) Butyryl-[acp] + Malonyl-[acyl-carrier protein] <=> 3-Oxohexanoyl-[acp]. Butyryl-[acp] + Malonyl-[acyl-carrier protein] <=> 3-Oxohexanoyl-[acp] + CO2 + Acyl-carrier protein (R04952, EC 2.3.1.179, 2.3.1.41). Catalysed by 3-oxoacyl-[acyl-carrier-protein] synthase I: Sbal117_0433, Sbal117_2882; 3-oxoacyl-[acyl-carrier-protein] synthase II: Sbal117_0430, Sbal117_1834.
(6) 3-Oxohexanoyl-[acp] <=> (3R)-3-Hydroxyhexanoyl-[acyl-carrier protein]. (3R)-3-Hydroxyhexanoyl-[acyl-carrier protein] + NADP+ <=> 3-Oxohexanoyl-[acp] + NADPH + H+ (R04953, EC 1.1.1.100). Catalysed by 3-oxoacyl-[acyl-carrier protein] reductase: Sbal117_0157, Sbal117_0431, Sbal117_1611, Sbal117_1832, Sbal117_3099.
(7) (3R)-3-Hydroxyhexanoyl-[acyl-carrier protein] <=> trans-Hex-2-enoyl-[acp]. (3R)-3-Hydroxyhexanoyl-[acyl-carrier protein] <=> trans-Hex-2-enoyl-[acp] + H2O (R04954, EC 4.2.1.59). Catalysed by 3-hydroxyacyl-[acyl-carrier protein] dehydratase / trans-2-decenoyl-[acyl-carrier protein] isomerase: Sbal117_2702; 3-hydroxyacyl-[acyl-carrier-protein] dehydratase: Sbal117_1570.
(8) trans-Hex-2-enoyl-[acp] <=> Hexanoyl-[acp]. Hexanoyl-[acp] + NAD+ <=> trans-Hex-2-enoyl-[acp] + NADH + H+ (R04955, EC 1.3.1.9). Catalysed by enoyl-[acyl-carrier protein] reductase / trans-2-enoyl-CoA reductase (NAD+): Sbal117_1723.
(9) Hexanoyl-[acp] + Malonyl-[acyl-carrier protein] <=> 3-Oxooctanoyl-[acp]. Hexanoyl-[acp] + Malonyl-[acyl-carrier protein] <=> 3-Oxooctanoyl-[acp] + CO2 + Acyl-carrier protein (R04957, EC 2.3.1.179, 2.3.1.41). Catalysed by 3-oxoacyl-[acyl-carrier-protein] synthase I: Sbal117_0433, Sbal117_2882; 3-oxoacyl-[acyl-carrier-protein] synthase II: Sbal117_0430, Sbal117_1834.
(10) 3-Oxooctanoyl-[acp] <=> (3R)-3-Hydroxyoctanoyl-[acyl-carrier protein]. (3R)-3-Hydroxyoctanoyl-[acyl-carrier protein] + NADP+ <=> 3-Oxooctanoyl-[acp] + NADPH + H+ (R04536, EC 1.1.1.100). Catalysed by 3-oxoacyl-[acyl-carrier protein] reductase: Sbal117_0157, Sbal117_0431, Sbal117_1611, Sbal117_1832, Sbal117_3099.
(11) (3R)-3-Hydroxyoctanoyl-[acyl-carrier protein] <=> trans-Oct-2-enoyl-[acp]. (3R)-3-Hydroxyoctanoyl-[acyl-carrier protein] <=> trans-Oct-2-enoyl-[acp] + H2O (R04537, EC 4.2.1.59). Catalysed by 3-hydroxyacyl-[acyl-carrier protein] dehydratase / trans-2-decenoyl-[acyl-carrier protein] isomerase: Sbal117_2702; 3-hydroxyacyl-[acyl-carrier-protein] dehydratase: Sbal117_1570.
(12) trans-Oct-2-enoyl-[acp] <=> Octanoyl-[acp]. Octanoyl-[acp] + NAD+ <=> trans-Oct-2-enoyl-[acp] + NADH + H+ (R04958, EC 1.3.1.9). Catalysed by enoyl-[acyl-carrier protein] reductase / trans-2-enoyl-CoA reductase (NAD+): Sbal117_1723.
(13) Octanoyl-[acp] + Malonyl-[acyl-carrier protein] <=> 3-Oxodecanoyl-[acp]. Octanoyl-[acp] + Malonyl-[acyl-carrier protein] <=> 3-Oxodecanoyl-[acp] + CO2 + Acyl-carrier protein (R04960, EC 2.3.1.179, 2.3.1.41). Catalysed by 3-oxoacyl-[acyl-carrier-protein] synthase I: Sbal117_0433, Sbal117_2882; 3-oxoacyl-[acyl-carrier-protein] synthase II: Sbal117_0430, Sbal117_1834.
(14) 3-Oxodecanoyl-[acp] <=> (3R)-3-Hydroxydecanoyl-[acyl-carrier protein]. (3R)-3-Hydroxydecanoyl-[acyl-carrier protein] + NADP+ <=> 3-Oxodecanoyl-[acp] + NADPH (R04534, EC 1.1.1.100). Catalysed by 3-oxoacyl-[acyl-carrier protein] reductase: Sbal117_0157, Sbal117_0431, Sbal117_1611, Sbal117_1832, Sbal117_3099.
(15) (3R)-3-Hydroxydecanoyl-[acyl-carrier protein] <=> trans-Dec-2-enoyl-[acp]. (3R)-3-Hydroxydecanoyl-[acyl-carrier protein] <=> trans-Dec-2-enoyl-[acp] + H2O (R04535, EC 4.2.1.59). Catalysed by 3-hydroxyacyl-[acyl-carrier protein] dehydratase / trans-2-decenoyl-[acyl-carrier protein] isomerase: Sbal117_2702; 3-hydroxyacyl-[acyl-carrier-protein] dehydratase: Sbal117_1570.
(16) trans-Dec-2-enoyl-[acp] <=> Decanoyl-[acp]. Decanoyl-[acp] + NAD+ <=> trans-Dec-2-enoyl-[acp] + NADH + H+ (R04961, EC 1.3.1.9). Catalysed by enoyl-[acyl-carrier protein] reductase / trans-2-enoyl-CoA reductase (NAD+): Sbal117_1723.
(17) Decanoyl-[acp] + Malonyl-[acyl-carrier protein] <=> 3-Oxododecanoyl-[acp]. Decanoyl-[acp] + Malonyl-[acyl-carrier protein] <=> 3-Oxododecanoyl-[acp] + CO2 + Acyl-carrier protein (R04963, EC 2.3.1.179, 2.3.1.41). Catalysed by 3-oxoacyl-[acyl-carrier-protein] synthase I: Sbal117_0433, Sbal117_2882; 3-oxoacyl-[acyl-carrier-protein] synthase II: Sbal117_0430, Sbal117_1834.
(18) 3-Oxododecanoyl-[acp] <=> (3R)-3-Hydroxydodecanoyl-[acyl-carrier protein]. (3R)-3-Hydroxydodecanoyl-[acyl-carrier protein] + NADP+ <=> 3-Oxododecanoyl-[acp] + NADPH + H+ (R04964, EC 1.1.1.100). Catalysed by 3-oxoacyl-[acyl-carrier protein] reductase: Sbal117_0157, Sbal117_0431, Sbal117_1611, Sbal117_1832, Sbal117_3099.
(19) (3R)-3-Hydroxydodecanoyl-[acyl-carrier protein] <=> trans-Dodec-2-enoyl-[acp]. (3R)-3-Hydroxydodecanoyl-[acyl-carrier protein] <=> trans-Dodec-2-enoyl-[acp] + H2O (R04965, EC 4.2.1.59). Catalysed by 3-hydroxyacyl-[acyl-carrier protein] dehydratase / trans-2-decenoyl-[acyl-carrier protein] isomerase: Sbal117_2702; 3-hydroxyacyl-[acyl-carrier-protein] dehydratase: Sbal117_1570.
(20) trans-Dodec-2-enoyl-[acp] <=> Dodecanoyl-[acyl-carrier protein]. Dodecanoyl-[acyl-carrier protein] + NAD+ <=> trans-Dodec-2-enoyl-[acp] + NADH + H+ (R04724, EC 1.3.1.9). Catalysed by enoyl-[acyl-carrier protein] reductase / trans-2-enoyl-CoA reductase (NAD+): Sbal117_1723.
(21) Dodecanoyl-[acyl-carrier protein] + Malonyl-[acyl-carrier protein] <=> 3-Oxotetradecanoyl-[acp]. Dodecanoyl-[acyl-carrier protein] + Malonyl-[acyl-carrier protein] <=> 3-Oxotetradecanoyl-[acp] + CO2 + Acyl-carrier protein (R04726, EC 2.3.1.179, 2.3.1.41). Catalysed by 3-oxoacyl-[acyl-carrier-protein] synthase I: Sbal117_0433, Sbal117_2882; 3-oxoacyl-[acyl-carrier-protein] synthase II: Sbal117_0430, Sbal117_1834.
(22) 3-Oxotetradecanoyl-[acp] <=> (3R)-3-Hydroxytetradecanoyl-[acyl-carrier protein]. (3R)-3-Hydroxytetradecanoyl-[acyl-carrier protein] + NADP+ <=> 3-Oxotetradecanoyl-[acp] + NADPH + H+ (R04566, EC 1.1.1.100). Catalysed by 3-oxoacyl-[acyl-carrier protein] reductase: Sbal117_0157, Sbal117_0431, Sbal117_1611, Sbal117_1832, Sbal117_3099.
(23) (3R)-3-Hydroxytetradecanoyl-[acyl-carrier protein] <=> trans-Tetradec-2-enoyl-[acp]. (3R)-3-Hydroxytetradecanoyl-[acyl-carrier protein] <=> trans-Tetradec-2-enoyl-[acp] + H2O (R04568, EC 4.2.1.59). Catalysed by 3-hydroxyacyl-[acyl-carrier protein] dehydratase / trans-2-decenoyl-[acyl-carrier protein] isomerase: Sbal117_2702; 3-hydroxyacyl-[acyl-carrier-protein] dehydratase: Sbal117_1570.
(24) trans-Tetradec-2-enoyl-[acp] <=> Tetradecanoyl-[acp]. Tetradecanoyl-[acp] + NAD+ <=> trans-Tetradec-2-enoyl-[acp] + NADH + H+ (R04966, EC 1.3.1.9). Catalysed by enoyl-[acyl-carrier protein] reductase / trans-2-enoyl-CoA reductase (NAD+): Sbal117_1723.
(25) Tetradecanoyl-[acp] + Malonyl-[acyl-carrier protein] <=> 3-Oxohexadecanoyl-[acp]. Tetradecanoyl-[acp] + Malonyl-[acyl-carrier protein] <=> 3-Oxohexadecanoyl-[acp] + CO2 + Acyl-carrier protein (R04968, EC 2.3.1.179, 2.3.1.41). Catalysed by 3-oxoacyl-[acyl-carrier-protein] synthase I: Sbal117_0433, Sbal117_2882; 3-oxoacyl-[acyl-carrier-protein] synthase II: Sbal117_0430, Sbal117_1834.
(26) 3-Oxohexadecanoyl-[acp] <=> (3R)-3-Hydroxypalmitoyl-[acyl-carrier protein]. (3R)-3-Hydroxypalmitoyl-[acyl-carrier protein] + NADP+ <=> 3-Oxohexadecanoyl-[acp] + NADPH + H+ (R04543, EC 1.1.1.100). Catalysed by 3-oxoacyl-[acyl-carrier protein] reductase: Sbal117_0157, Sbal117_0431, Sbal117_1611, Sbal117_1832, Sbal117_3099.
(27) (3R)-3-Hydroxypalmitoyl-[acyl-carrier protein] <=> trans-Hexadec-2-enoyl-[acp]. (3R)-3-Hydroxypalmitoyl-[acyl-carrier protein] <=> trans-Hexadec-2-enoyl-[acp] + H2O (R04544, EC 4.2.1.59). Catalysed by 3-hydroxyacyl-[acyl-carrier protein] dehydratase / trans-2-decenoyl-[acyl-carrier protein] isomerase: Sbal117_2702; 3-hydroxyacyl-[acyl-carrier-protein] dehydratase: Sbal117_1570.
(28) trans-Hexadec-2-enoyl-[acp] <=> Hexadecanoyl-[acp]. Hexadecanoyl-[acp] + NAD+ <=> trans-Hexadec-2-enoyl-[acp] + NADH + H+ (R04969, EC 1.3.1.9). Catalysed by enoyl-[acyl-carrier protein] reductase / trans-2-enoyl-CoA reductase (NAD+): Sbal117_1723.

beta-Oxidation (module M00087, complete in this genome):
(1) Palmitoyl-CoA <=> trans-Hexadec-2-enoyl-CoA. Palmitoyl-CoA + FAD <=> trans-Hexadec-2-enoyl-CoA + FADH2 (R01279, EC 1.3.99.-). Catalysed by acyl-CoA dehydrogenase: Sbal117_2367, Sbal117_2432.
(2) trans-Hexadec-2-enoyl-CoA <=> (S)-3-Hydroxyhexadecanoyl-CoA. (S)-3-Hydroxyhexadecanoyl-CoA <=> trans-Hexadec-2-enoyl-CoA + H2O (R04738, EC 4.2.1.17). Catalysed by 3-hydroxyacyl-CoA dehydrogenase / enoyl-CoA hydratase / 3-hydroxybutyryl-CoA epimerase: Sbal117_2899; 3-hydroxyacyl-CoA dehydrogenase / enoyl-CoA hydratase / 3-hydroxybutyryl-CoA epimerase / enoyl-CoA isomerase: Sbal117_0021.
(3) (S)-3-Hydroxyhexadecanoyl-CoA <=> 3-Oxopalmitoyl-CoA. (S)-3-Hydroxyhexadecanoyl-CoA + NAD+ <=> 3-Oxopalmitoyl-CoA + NADH + H+ (R04737, EC 1.1.1.35). Catalysed by 3-hydroxyacyl-CoA dehydrogenase / enoyl-CoA hydratase / 3-hydroxybutyryl-CoA epimerase: Sbal117_2899; 3-hydroxyacyl-CoA dehydrogenase / enoyl-CoA hydratase / 3-hydroxybutyryl-CoA epimerase / enoyl-CoA isomerase: Sbal117_0021.
(4) 3-Oxopalmitoyl-CoA <=> Tetradecanoyl-CoA + Acetyl-CoA. Tetradecanoyl-CoA + Acetyl-CoA <=> CoA + 3-Oxopalmitoyl-CoA (R03991, EC 2.3.1.16). Catalysed by acetyl-CoA acyltransferase: Sbal117_0020, Sbal117_2900.
(5) Tetradecanoyl-CoA <=> trans-Tetradec-2-enoyl-CoA. Tetradecanoyl-CoA + FAD <=> trans-Tetradec-2-enoyl-CoA + FADH2 (R03990, EC 1.3.99.-). Catalysed by acyl-CoA dehydrogenase: Sbal117_2367, Sbal117_2432.
(6) trans-Tetradec-2-enoyl-CoA <=> (S)-3-Hydroxytetradecanoyl-CoA. (S)-3-Hydroxytetradecanoyl-CoA <=> trans-Tetradec-2-enoyl-CoA + H2O (R04740, EC 4.2.1.17). Catalysed by 3-hydroxyacyl-CoA dehydrogenase / enoyl-CoA hydratase / 3-hydroxybutyryl-CoA epimerase: Sbal117_2899; 3-hydroxyacyl-CoA dehydrogenase / enoyl-CoA hydratase / 3-hydroxybutyryl-CoA epimerase / enoyl-CoA isomerase: Sbal117_0021.
(7) (S)-3-Hydroxytetradecanoyl-CoA <=> 3-Oxotetradecanoyl-CoA. (S)-3-Hydroxytetradecanoyl-CoA + NAD+ <=> 3-Oxotetradecanoyl-CoA + NADH (R04739, EC 1.1.1.35). Catalysed by 3-hydroxyacyl-CoA dehydrogenase / enoyl-CoA hydratase / 3-hydroxybutyryl-CoA epimerase: Sbal117_2899; 3-hydroxyacyl-CoA dehydrogenase / enoyl-CoA hydratase / 3-hydroxybutyryl-CoA epimerase / enoyl-CoA isomerase: Sbal117_0021.
(8) 3-Oxotetradecanoyl-CoA <=> Lauroyl-CoA + Acetyl-CoA. Lauroyl-CoA + Acetyl-CoA <=> CoA + 3-Oxotetradecanoyl-CoA (R03858, EC 2.3.1.16). Catalysed by acetyl-CoA acyltransferase: Sbal117_0020, Sbal117_2900.
(9) Lauroyl-CoA <=> 2-trans-Dodecenoyl-CoA. Lauroyl-CoA + FAD <=> 2-trans-Dodecenoyl-CoA + FADH2 (R03857, EC 1.3.99.-). Catalysed by acyl-CoA dehydrogenase: Sbal117_2367, Sbal117_2432.
(10) 2-trans-Dodecenoyl-CoA <=> (S)-3-Hydroxydodecanoyl-CoA. (S)-3-Hydroxydodecanoyl-CoA <=> 2-trans-Dodecenoyl-CoA + H2O (R04170, EC 4.2.1.17). Catalysed by 3-hydroxyacyl-CoA dehydrogenase / enoyl-CoA hydratase / 3-hydroxybutyryl-CoA epimerase: Sbal117_2899; 3-hydroxyacyl-CoA dehydrogenase / enoyl-CoA hydratase / 3-hydroxybutyryl-CoA epimerase / enoyl-CoA isomerase: Sbal117_0021.
(11) (S)-3-Hydroxydodecanoyl-CoA <=> 3-Oxododecanoyl-CoA. (S)-3-Hydroxydodecanoyl-CoA + NAD+ <=> 3-Oxododecanoyl-CoA + NADH + H+ (R04741, EC 1.1.1.35). Catalysed by 3-hydroxyacyl-CoA dehydrogenase / enoyl-CoA hydratase / 3-hydroxybutyryl-CoA epimerase: Sbal117_2899; 3-hydroxyacyl-CoA dehydrogenase / enoyl-CoA hydratase / 3-hydroxybutyryl-CoA epimerase / enoyl-CoA isomerase: Sbal117_0021.
(12) 3-Oxododecanoyl-CoA <=> Decanoyl-CoA + Acetyl-CoA. Decanoyl-CoA + Acetyl-CoA <=> CoA + 3-Oxododecanoyl-CoA (R04742, EC 2.3.1.16). Catalysed by acetyl-CoA acyltransferase: Sbal117_0020, Sbal117_2900.
(13) Decanoyl-CoA <=> trans-Dec-2-enoyl-CoA. Decanoyl-CoA + FAD <=> trans-Dec-2-enoyl-CoA + FADH2 (R04754, EC 1.3.99.-). Catalysed by acyl-CoA dehydrogenase: Sbal117_2367, Sbal117_2432.
(14) trans-Dec-2-enoyl-CoA <=> (S)-Hydroxydecanoyl-CoA. (S)-Hydroxydecanoyl-CoA <=> trans-Dec-2-enoyl-CoA + H2O (R04744, EC 4.2.1.17). Catalysed by 3-hydroxyacyl-CoA dehydrogenase / enoyl-CoA hydratase / 3-hydroxybutyryl-CoA epimerase: Sbal117_2899; 3-hydroxyacyl-CoA dehydrogenase / enoyl-CoA hydratase / 3-hydroxybutyryl-CoA epimerase / enoyl-CoA isomerase: Sbal117_0021.
(15) (S)-Hydroxydecanoyl-CoA <=> 3-Oxodecanoyl-CoA. Reaction R04743.
(16) 3-Oxodecanoyl-CoA <=> Octanoyl-CoA + Acetyl-CoA. Octanoyl-CoA + Acetyl-CoA <=> CoA + 3-Oxodecanoyl-CoA (R03778, EC 2.3.1.16). Catalysed by acetyl-CoA acyltransferase: Sbal117_0020, Sbal117_2900.
(17) Octanoyl-CoA <=> trans-Oct-2-enoyl-CoA. Octanoyl-CoA + FAD <=> trans-Oct-2-enoyl-CoA + FADH2 (R03777, EC 1.3.99.-). Catalysed by acyl-CoA dehydrogenase: Sbal117_2367, Sbal117_2432.
(18) trans-Oct-2-enoyl-CoA <=> (S)-3-Hydroxyoctanoyl-CoA. (S)-3-Hydroxyoctanoyl-CoA <=> trans-Oct-2-enoyl-CoA + H2O (R04746, EC 4.2.1.17). Catalysed by 3-hydroxyacyl-CoA dehydrogenase / enoyl-CoA hydratase / 3-hydroxybutyryl-CoA epimerase: Sbal117_2899; 3-hydroxyacyl-CoA dehydrogenase / enoyl-CoA hydratase / 3-hydroxybutyryl-CoA epimerase / enoyl-CoA isomerase: Sbal117_0021.
(19) (S)-3-Hydroxyoctanoyl-CoA <=> 3-Oxooctanoyl-CoA. (S)-3-Hydroxyoctanoyl-CoA + NAD+ <=> 3-Oxooctanoyl-CoA + NADH + H+ (R04745, EC 1.1.1.35). Catalysed by 3-hydroxyacyl-CoA dehydrogenase / enoyl-CoA hydratase / 3-hydroxybutyryl-CoA epimerase: Sbal117_2899; 3-hydroxyacyl-CoA dehydrogenase / enoyl-CoA hydratase / 3-hydroxybutyryl-CoA epimerase / enoyl-CoA isomerase: Sbal117_0021.
(20) 3-Oxooctanoyl-CoA <=> Hexanoyl-CoA + Acetyl-CoA. Hexanoyl-CoA + Acetyl-CoA <=> CoA + 3-Oxooctanoyl-CoA (R04747, EC 2.3.1.16). Catalysed by acetyl-CoA acyltransferase: Sbal117_0020, Sbal117_2900.
(21) Hexanoyl-CoA <=> trans-Hex-2-enoyl-CoA. Hexanoyl-CoA + FAD <=> trans-Hex-2-enoyl-CoA + FADH2 (R04751, EC 1.3.99.-). Catalysed by acyl-CoA dehydrogenase: Sbal117_2367, Sbal117_2432.
(22) trans-Hex-2-enoyl-CoA <=> (S)-Hydroxyhexanoyl-CoA. (S)-Hydroxyhexanoyl-CoA <=> trans-Hex-2-enoyl-CoA + H2O (R04749, EC 4.2.1.17). Catalysed by 3-hydroxyacyl-CoA dehydrogenase / enoyl-CoA hydratase / 3-hydroxybutyryl-CoA epimerase: Sbal117_2899; 3-hydroxyacyl-CoA dehydrogenase / enoyl-CoA hydratase / 3-hydroxybutyryl-CoA epimerase / enoyl-CoA isomerase: Sbal117_0021.
(23) (S)-Hydroxyhexanoyl-CoA <=> 3-Oxohexanoyl-CoA. (S)-Hydroxyhexanoyl-CoA + NAD+ <=> 3-Oxohexanoyl-CoA + NADH + H+ (R04748, EC 1.1.1.35). Catalysed by 3-hydroxyacyl-CoA dehydrogenase / enoyl-CoA hydratase / 3-hydroxybutyryl-CoA epimerase: Sbal117_2899; 3-hydroxyacyl-CoA dehydrogenase / enoyl-CoA hydratase / 3-hydroxybutyryl-CoA epimerase / enoyl-CoA isomerase: Sbal117_0021.
(24) 3-Oxohexanoyl-CoA <=> Butanoyl-CoA + Acetyl-CoA. Acetyl-CoA + Butanoyl-CoA <=> CoA + 3-Oxohexanoyl-CoA (R01177, EC 2.3.1.16, 2.3.1.9). Catalysed by acetyl-CoA C-acetyltransferase: Sbal117_1605; acetyl-CoA acyltransferase: Sbal117_0020, Sbal117_2900.
(25) Butanoyl-CoA <=> Crotonoyl-CoA. Butanoyl-CoA + FAD <=> FADH2 + Crotonoyl-CoA (R01175, EC 1.3.99.-). Catalysed by acyl-CoA dehydrogenase: Sbal117_2367, Sbal117_2432.
(26) Crotonoyl-CoA <=> (S)-3-Hydroxybutanoyl-CoA. (S)-3-Hydroxybutanoyl-CoA <=> Crotonoyl-CoA + H2O (R03026, EC 4.2.1.17). Catalysed by 3-hydroxyacyl-CoA dehydrogenase / enoyl-CoA hydratase / 3-hydroxybutyryl-CoA epimerase: Sbal117_2899; 3-hydroxyacyl-CoA dehydrogenase / enoyl-CoA hydratase / 3-hydroxybutyryl-CoA epimerase / enoyl-CoA isomerase: Sbal117_0021.
(27) (S)-3-Hydroxybutanoyl-CoA <=> Acetoacetyl-CoA. (S)-3-Hydroxybutanoyl-CoA + NAD+ <=> Acetoacetyl-CoA + NADH + H+ (R01975, EC 1.1.1.35). Catalysed by 3-hydroxyacyl-CoA dehydrogenase / enoyl-CoA hydratase / 3-hydroxybutyryl-CoA epimerase: Sbal117_2899; 3-hydroxyacyl-CoA dehydrogenase / enoyl-CoA hydratase / 3-hydroxybutyryl-CoA epimerase / enoyl-CoA isomerase: Sbal117_0021.
(28) Acetoacetyl-CoA <=> Acetyl-CoA. 2 Acetyl-CoA <=> CoA + Acetoacetyl-CoA (R00238, EC 2.3.1.16, 2.3.1.9). Catalysed by acetyl-CoA C-acetyltransferase: Sbal117_1605; acetyl-CoA acyltransferase: Sbal117_0020, Sbal117_2900.

Citrate cycle (TCA cycle, Krebs cycle) (module M00009, complete in this genome):
(1) Acetyl-CoA + Oxaloacetate <=> Citrate. Citrate + CoA <=> Acetyl-CoA + H2O + Oxaloacetate (R00351, EC 2.3.3.1, 2.3.3.5). Catalysed by citrate synthase: Sbal117_2657; 2-methylcitrate synthase: Sbal117_4205.
(2) Citrate <=> Isocitrate. Citrate <=> cis-Aconitate + H2O (R01325, EC 4.2.1.3). Catalysed by aconitate hydratase 2 / 2-methylisocitrate dehydratase: Sbal117_4064. Then: Isocitrate <=> cis-Aconitate + H2O (R01900, EC 4.2.1.3). Catalysed by aconitate hydratase 2 / 2-methylisocitrate dehydratase: Sbal117_4064. Alternatively: Citrate <=> Isocitrate (R01324, EC 4.2.1.3). Catalysed by aconitate hydratase 2 / 2-methylisocitrate dehydratase: Sbal117_4064.
(3) Isocitrate <=> 2-Oxoglutarate. Isocitrate + NADP+ <=> Oxalosuccinate + NADPH + H+ (R01899, EC 1.1.1.42). Catalysed by isocitrate dehydrogenase: Sbal117_2611. Then: Oxalosuccinate <=> 2-Oxoglutarate + CO2 (R00268, EC 1.1.1.42). Catalysed by isocitrate dehydrogenase: Sbal117_2611. Alternatively: Isocitrate + NADP+ <=> 2-Oxoglutarate + CO2 + NADPH + H+ (R00267, EC 1.1.1.42). Catalysed by isocitrate dehydrogenase: Sbal117_2611. Alternatively: Isocitrate + NAD+ <=> 2-Oxoglutarate + CO2 + NADH + H+ (R00709, EC 1.1.1.41). Catalysed by isocitrate dehydrogenase (NAD+): Sbal117_1475.
(4) 2-Oxoglutarate + Enzyme N6-(lipoyl)lysine => [Dihydrolipoyllysine-residue succinyltransferase] S-succinyldihydrolipoyllysine. 2-Oxoglutarate + Thiamin diphosphate <=> 3-Carboxy-1-hydroxypropyl-ThPP + CO2 (R00621, EC 1.2.4.2). Catalysed by 2-oxoglutarate dehydrogenase E1 component: Sbal117_2652. Then: 3-Carboxy-1-hydroxypropyl-ThPP + Enzyme N6-(lipoyl)lysine <=> [Dihydrolipoyllysine-residue succinyltransferase] S-succinyldihydrolipoyllysine + Thiamin diphosphate (R03316, EC 1.2.4.2). Catalysed by 2-oxoglutarate dehydrogenase E1 component: Sbal117_2652. Alternatively: 2-Oxoglutarate + Enzyme N6-(lipoyl)lysine <=> [Dihydrolipoyllysine-residue succinyltransferase] S-succinyldihydrolipoyllysine + CO2 (R01700, EC 1.2.4.2). Catalysed by 2-oxoglutarate dehydrogenase E1 component: Sbal117_2652.
(5) [Dihydrolipoyllysine-residue succinyltransferase] S-succinyldihydrolipoyllysine => Succinyl-CoA + Enzyme N6-(dihydrolipoyl)lysine. Succinyl-CoA + Enzyme N6-(dihydrolipoyl)lysine <=> CoA + [Dihydrolipoyllysine-residue succinyltransferase] S-succinyldihydrolipoyllysine (R02570, EC 2.3.1.61). Catalysed by 2-oxoglutarate dehydrogenase E2 component (dihydrolipoamide succinyltransferase): Sbal117_2651.
(6) Enzyme N6-(dihydrolipoyl)lysine <=> Enzyme N6-(lipoyl)lysine. Enzyme N6-(dihydrolipoyl)lysine + NAD+ <=> Enzyme N6-(lipoyl)lysine + NADH + H+ (R07618, EC 1.8.1.4). Catalysed by dihydrolipoyl dehydrogenase: Sbal117_4070.
(7) Succinyl-CoA <=> Succinate. ATP + Succinate + CoA <=> ADP + Orthophosphate + Succinyl-CoA (R00405, EC 6.2.1.5). Catalysed by succinyl-CoA synthetase alpha subunit: Sbal117_2649; succinyl-CoA synthetase beta subunit: Sbal117_2650.
(8) Succinate <=> Fumarate. Quinone + Succinate <=> Hydroquinone + Fumarate (R02164, EC 1.3.5.1). Catalysed by succinate dehydrogenase flavoprotein subunit: Sbal117_3904, Sbal117_4094; succinate dehydrogenase flavoprotein subunit: Sbal117_2654; succinate dehydrogenase iron-sulfur subunit: Sbal117_2653; succinate dehydrogenase cytochrome b subunit: Sbal117_2656; succinate dehydrogenase membrane anchor subunit: Sbal117_2655; succinate dehydrogenase iron-sulfur subunit: Sbal117_3905, Sbal117_4093; succinate dehydrogenase subunit C: Sbal117_3903, Sbal117_4095, Sbal117_4096.
(9) Fumarate <=> (S)-Malate. (S)-Malate <=> Fumarate + H2O (R01082, EC 4.2.1.2). Catalysed by fumarate hydratase, class I: Sbal117_2037; fumarate hydratase, class II: Sbal117_3958.
(10) (S)-Malate <=> Oxaloacetate. (S)-Malate + NAD+ <=> Oxaloacetate + NADH + H+ (R00342, EC 1.1.1.37). Catalysed by malate dehydrogenase: Sbal117_0746.

Tetrahydrofolate biosynthesis, GTP => THF (module M00126, complete in this genome):
(1) GTP <=> Formamidopyrimidine nucleoside triphosphate. GTP + H2O <=> Formamidopyrimidine nucleoside triphosphate (R00428, EC 3.5.4.16). Catalysed by GTP cyclohydrolase IA: Sbal117_0475.
(2) Formamidopyrimidine nucleoside triphosphate <=> 2,5-Diaminopyrimidine nucleoside triphosphate. Formamidopyrimidine nucleoside triphosphate + H2O <=> 2,5-Diaminopyrimidine nucleoside triphosphate + Formate (R05046, EC 3.5.4.16). Catalysed by GTP cyclohydrolase IA: Sbal117_0475.
(3) 2,5-Diaminopyrimidine nucleoside triphosphate <=> 2,5-Diamino-6-(5'-triphosphoryl-3',4'-trihydroxy-2'-oxopentyl)-amino-4-oxopyrimidine (R05048, EC 3.5.4.16). Catalysed by GTP cyclohydrolase IA: Sbal117_0475.
(4) 2,5-Diamino-6-(5'-triphosphoryl-3',4'-trihydroxy-2'-oxopentyl)-amino-4-oxopyrimidine <=> 7,8-Dihydroneopterin 3'-triphosphate. 7,8-Dihydroneopterin 3'-triphosphate + H2O <=> 2,5-Diamino-6-(5'-triphosphoryl-3',4'-trihydroxy-2'-oxopentyl)-amino-4-oxopyrimidine (R04639, EC 3.5.4.16). Catalysed by GTP cyclohydrolase IA: Sbal117_0475.
(5) 7,8-Dihydroneopterin 3'-triphosphate <=> Dihydroneopterin phosphate. Reaction R04638.
(6) Dihydroneopterin phosphate <=> 7,8-Dihydroneopterin. Reaction R04621.
- Alternative to steps 5-6: 7,8-Dihydroneopterin 3'-triphosphate <=> 7,8-Dihydroneopterin. 7,8-Dihydroneopterin 3'-triphosphate + 3 H2O <=> 7,8-Dihydroneopterin + 3 Orthophosphate (R04620, EC 3.1.3.1). Catalysed by alkaline phosphatase: Sbal117_3670, Sbal117_3843, Sbal117_3844; alkaline phosphatase D: Sbal117_0792.
(7) 7,8-Dihydroneopterin <=> 6-(Hydroxymethyl)-7,8-dihydropterin. 7,8-Dihydroneopterin <=> Glycolaldehyde + 6-(Hydroxymethyl)-7,8-dihydropterin (R03504, EC 4.1.2.25). Catalysed by 7,8-dihydroneopterin aldolase/epimerase/oxygenase: Sbal117_1250.
(8) 6-(Hydroxymethyl)-7,8-dihydropterin <=> 6-Hydroxymethyl-7,8-dihydropterin diphosphate. ATP + 6-(Hydroxymethyl)-7,8-dihydropterin <=> AMP + 6-Hydroxymethyl-7,8-dihydropterin diphosphate (R03503, EC 2.7.6.3). Catalysed by 2-amino-4-hydroxy-6-hydroxymethyldihydropteridine diphosphokinase: Sbal117_1251, Sbal117_3636.
(9) From the product of step 7: 6-(Hydroxymethyl)-7,8-dihydropterin <=> Dihydropteroate. 6-(Hydroxymethyl)-7,8-dihydropterin + 4-Aminobenzoate <=> Dihydropteroate + H2O (R03066, EC 2.5.1.15). Catalysed by dihydropteroate synthase: Sbal117_3381.
(10) From the product of step 8: 6-Hydroxymethyl-7,8-dihydropterin diphosphate <=> Dihydropteroate. 6-Hydroxymethyl-7,8-dihydropterin diphosphate + 4-Aminobenzoate <=> Diphosphate + Dihydropteroate (R03067, EC 2.5.1.15). Catalysed by dihydropteroate synthase: Sbal117_3381.
(11) Dihydropteroate <=> Dihydrofolate. ATP + Dihydropteroate + L-Glutamate <=> ADP + Orthophosphate + Dihydrofolate (R02237, EC 6.3.2.12, 6.3.2.17). Catalysed by dihydrofolate synthase / folylpolyglutamate synthase: Sbal117_2877.
(12) Dihydrofolate <=> Tetrahydrofolate. Tetrahydrofolate + NAD+ <=> Dihydrofolate + NADH + H+ (R00936, EC 1.5.1.3). Catalysed by dihydrofolate reductase: Sbal117_1071; dihydromonapterin reductase / dihydrofolate reductase: Sbal117_0748. Alternatively: Tetrahydrofolate + NADP+ <=> Dihydrofolate + NADPH + H+ (R00939, EC 1.5.1.3). Catalysed by dihydrofolate reductase: Sbal117_1071; dihydromonapterin reductase / dihydrofolate reductase: Sbal117_0748.

De novo purine biosynthesis, PRPP + glutamine => IMP (module M00048, complete in this genome):
(1) 5-Phospho-alpha-D-ribose 1-diphosphate + L-Glutamine <=> 5-Phosphoribosylamine. 5-Phosphoribosylamine + Diphosphate + L-Glutamate <=> L-Glutamine + 5-Phospho-alpha-D-ribose 1-diphosphate + H2O (R01072, EC 2.4.2.14). Catalysed by amidophosphoribosyltransferase: Sbal117_2874.
(2) 5-Phosphoribosylamine <=> 5'-Phosphoribosylglycinamide. ATP + 5-Phosphoribosylamine + Glycine <=> ADP + Orthophosphate + 5'-Phosphoribosylglycinamide (R04144, EC 6.3.4.13). Catalysed by phosphoribosylamine---glycine ligase: Sbal117_0522.
(3) 5'-Phosphoribosylglycinamide <=> 5'-Phosphoribosyl-N-formylglycinamide. 10-Formyltetrahydrofolate + 5'-Phosphoribosylglycinamide <=> Tetrahydrofolate + 5'-Phosphoribosyl-N-formylglycinamide (R04325, EC 2.1.2.2). Catalysed by phosphoribosylglycinamide formyltransferase 1: Sbal117_1850. Alternatively: Formate + ATP + 5'-Phosphoribosylglycinamide <=> ADP + Orthophosphate + 5'-Phosphoribosyl-N-formylglycinamide (R06974, EC 6.3.1.21). Catalysed by phosphoribosylglycinamide formyltransferase 2: Sbal117_1090.
(4) 5'-Phosphoribosyl-N-formylglycinamide <=> 2-(Formamido)-N1-(5'-phosphoribosyl)acetamidine. ATP + 5'-Phosphoribosyl-N-formylglycinamide + L-Glutamine + H2O <=> ADP + Orthophosphate + 2-(Formamido)-N1-(5'-phosphoribosyl)acetamidine + L-Glutamate (R04463, EC 6.3.5.3). Catalysed by phosphoribosylformylglycinamidine synthase: Sbal117_3120.
(5) 2-(Formamido)-N1-(5'-phosphoribosyl)acetamidine <=> Aminoimidazole ribotide. ATP + 2-(Formamido)-N1-(5'-phosphoribosyl)acetamidine <=> ADP + Orthophosphate + Aminoimidazole ribotide (R04208, EC 6.3.3.1). Catalysed by phosphoribosylformylglycinamidine cyclo-ligase: Sbal117_1851.
(6) Aminoimidazole ribotide <=> 5-Carboxyamino-1-(5-phospho-D-ribosyl)imidazole. ATP + Aminoimidazole ribotide + HCO3- <=> ADP + Orthophosphate + 5-Carboxyamino-1-(5-phospho-D-ribosyl)imidazole (R07404, EC 6.3.4.18). Catalysed by 5-(carboxyamino)imidazole ribonucleotide synthase: Sbal117_1138.
(7) 5-Carboxyamino-1-(5-phospho-D-ribosyl)imidazole <=> 1-(5-Phospho-D-ribosyl)-5-amino-4-imidazolecarboxylate (R07405, EC 5.4.99.18). Catalysed by 5-(carboxyamino)imidazole ribonucleotide mutase: Sbal117_1139.
(8) 1-(5-Phospho-D-ribosyl)-5-amino-4-imidazolecarboxylate <=> 1-(5'-Phosphoribosyl)-5-amino-4-(N-succinocarboxamide)-imidazole. ATP + 1-(5-Phospho-D-ribosyl)-5-amino-4-imidazolecarboxylate + L-Aspartate <=> ADP + Orthophosphate + 1-(5'-Phosphoribosyl)-5-amino-4-(N-succinocarboxamide)-imidazole (R04591, EC 6.3.2.6). Catalysed by phosphoribosylaminoimidazole-succinocarboxamide synthase: Sbal117_3942.
(9) 1-(5'-Phosphoribosyl)-5-amino-4-(N-succinocarboxamide)-imidazole <=> 1-(5'-Phosphoribosyl)-5-amino-4-imidazolecarboxamide. 1-(5'-Phosphoribosyl)-5-amino-4-(N-succinocarboxamide)-imidazole <=> Fumarate + 1-(5'-Phosphoribosyl)-5-amino-4-imidazolecarboxamide (R04559, EC 4.3.2.2). Catalysed by adenylosuccinate lyase: Sbal117_2616.
(10) 1-(5'-Phosphoribosyl)-5-amino-4-imidazolecarboxamide <=> 1-(5'-Phosphoribosyl)-5-formamido-4-imidazolecarboxamide. 10-Formyltetrahydrofolate + 1-(5'-Phosphoribosyl)-5-amino-4-imidazolecarboxamide <=> Tetrahydrofolate + 1-(5'-Phosphoribosyl)-5-formamido-4-imidazolecarboxamide (R04560, EC 2.1.2.3). Catalysed by phosphoribosylaminoimidazolecarboxamide formyltransferase / IMP cyclohydrolase: Sbal117_0523.
(11) 1-(5'-Phosphoribosyl)-5-formamido-4-imidazolecarboxamide <=> IMP. IMP + H2O <=> 1-(5'-Phosphoribosyl)-5-formamido-4-imidazolecarboxamide (R01127, EC 3.5.4.10). Catalysed by phosphoribosylaminoimidazolecarboxamide formyltransferase / IMP cyclohydrolase: Sbal117_0523.

Pentose phosphate pathway (Pentose phosphate cycle) (module M00004, complete in this genome):
(1) beta-D-Glucose 6-phosphate <=> D-Glucono-1,5-lactone 6-phosphate. beta-D-Glucose 6-phosphate + NADP+ <=> D-Glucono-1,5-lactone 6-phosphate + NADPH + H+ (R02736, EC 1.1.1.363, 1.1.1.49). Catalysed by glucose-6-phosphate 1-dehydrogenase: Sbal117_2364. Alternatively: beta-D-Glucose 6-phosphate + NAD+ <=> D-Glucono-1,5-lactone 6-phosphate + NADH + H+ (R10907, EC 1.1.1.363). Catalysed by glucose-6-phosphate 1-dehydrogenase: Sbal117_2364.
(2) D-Glucono-1,5-lactone 6-phosphate <=> 6-Phospho-D-gluconate. D-Glucono-1,5-lactone 6-phosphate + H2O <=> 6-Phospho-D-gluconate (R02035, EC 3.1.1.31). Catalysed by 6-phosphogluconolactonase: Sbal117_2363.
(3) 6-Phospho-D-gluconate <=> D-Ribulose 5-phosphate. 6-Phospho-D-gluconate + NADP+ <=> D-Ribulose 5-phosphate + CO2 + NADPH + H+ (R01528, EC 1.1.1.44). Catalysed by 6-phosphogluconate dehydrogenase: Sbal117_2964. Alternatively: 6-Phospho-D-gluconate + NAD+ <=> D-Ribulose 5-phosphate + CO2 + NADH + H+ (R10221, EC 1.1.1.343). Catalysed by 6-phosphogluconate dehydrogenase: Sbal117_2964.
(4) D-Ribulose 5-phosphate <=> D-Xylulose 5-phosphate (R01529, EC 5.1.3.1). Catalysed by ribulose-phosphate 3-epimerase: Sbal117_4263.
(5) From the product of step 3: D-Ribulose 5-phosphate <=> D-Ribose 5-phosphate. D-Ribose 5-phosphate <=> D-Ribulose 5-phosphate (R01056, EC 5.3.1.6). Catalysed by ribose 5-phosphate isomerase A: Sbal117_3432.
